Pathway: Metabolic pathways - Piscirickettsia salmonis (part 2 of 5)
KEGG pathway psal01100
Organism: Piscirickettsia salmonis (Prokaryotes > Bacteria > other Gammaproteobacteria > Piscirickettsia)
Derived from the reference map by orthology, which does not show that the pathway is active here.

## UDP-MurNAc biosynthesis, Fru-6P => UDP-MurNAc (module M00995, complete in this genome)
6. UDP-N-acetyl-3-(1-carboxyvinyl)-D-glucosamine <=> UDP-N-acetylmuramate. UDP-N-acetylmuramate + NAD+ <=> UDP-N-acetyl-3-(1-carboxyvinyl)-D-glucosamine + NADH + H+ (R03191, EC 1.3.1.98). Catalysed by UDP-N-acetylmuramate dehydrogenase: PSLF89_469. Alternatively: UDP-N-acetylmuramate + NADP+ <=> UDP-N-acetyl-3-(1-carboxyvinyl)-D-glucosamine + NADPH + H+ (R03192, EC 1.3.1.98). Catalysed by UDP-N-acetylmuramate dehydrogenase: PSLF89_469.

## Tryptophan biosynthesis, chorismate => tryptophan (module M00023, complete in this genome)
1. Chorismate <=> Anthranilate. Chorismate + Ammonia <=> Anthranilate + Pyruvate + H2O (R00985, EC 4.1.3.27). Catalysed by anthranilate synthase component I: PSLF89_102; anthranilate synthase component II: PSLF89_103, PSLF89_3121. Alternatively: Chorismate + L-Glutamine <=> Anthranilate + Pyruvate + L-Glutamate (R00986, EC 4.1.3.27). Catalysed by anthranilate synthase component I: PSLF89_102; anthranilate synthase component II: PSLF89_103, PSLF89_3121.
2. Anthranilate <=> N-(5-Phospho-D-ribosyl)anthranilate. N-(5-Phospho-D-ribosyl)anthranilate + Diphosphate <=> Anthranilate + 5-Phospho-alpha-D-ribose 1-diphosphate (R01073, EC 2.4.2.18). Catalysed by anthranilate phosphoribosyltransferase: PSLF89_104.
3. N-(5-Phospho-D-ribosyl)anthranilate <=> 1-(2-Carboxyphenylamino)-1-deoxy-D-ribulose 5-phosphate (R03509, EC 5.3.1.24). Catalysed by phosphoribosylanthranilate isomerase: PSLF89_106.
4. 1-(2-Carboxyphenylamino)-1-deoxy-D-ribulose 5-phosphate <=> Indoleglycerol phosphate. 1-(2-Carboxyphenylamino)-1-deoxy-D-ribulose 5-phosphate <=> Indoleglycerol phosphate + CO2 + H2O (R03508, EC 4.1.1.48). Catalysed by indole-3-glycerol phosphate synthase: PSLF89_105.
5. Indoleglycerol phosphate <=> L-Tryptophan. L-Serine + Indoleglycerol phosphate <=> L-Tryptophan + D-Glyceraldehyde 3-phosphate + H2O (R02722, EC 4.2.1.20). Catalysed by tryptophan synthase alpha chain: PSLF89_108; tryptophan synthase beta chain: PSLF89_107.

## Threonine biosynthesis, aspartate => homoserine => threonine (module M00018, complete in this genome)
1. L-Aspartate <=> 4-Phospho-L-aspartate. ATP + L-Aspartate <=> ADP + 4-Phospho-L-aspartate (R00480, EC 2.7.2.4). Catalysed by aspartate kinase: PSLF89_714; bifunctional aspartokinase / homoserine dehydrogenase 1: PSLF89_1689.
2. 4-Phospho-L-aspartate <=> L-Aspartate 4-semialdehyde. L-Aspartate 4-semialdehyde + Orthophosphate + NADP+ <=> 4-Phospho-L-aspartate + NADPH + H+ (R02291, EC 1.2.1.11). Catalysed by aspartate-semialdehyde dehydrogenase: PSLF89_2091.
3. L-Aspartate 4-semialdehyde <=> L-Homoserine. L-Homoserine + NAD+ <=> L-Aspartate 4-semialdehyde + NADH + H+ (R01773, EC 1.1.1.3). Catalysed by bifunctional aspartokinase / homoserine dehydrogenase 1: PSLF89_1689. Alternatively: L-Homoserine + NADP+ <=> L-Aspartate 4-semialdehyde + NADPH + H+ (R01775, EC 1.1.1.3). Catalysed by bifunctional aspartokinase / homoserine dehydrogenase 1: PSLF89_1689.
4. L-Homoserine <=> O-Phospho-L-homoserine. ATP + L-Homoserine <=> ADP + O-Phospho-L-homoserine (R01771, EC 2.7.1.39). Catalysed by homoserine kinase: PSLF89_1690.
5. O-Phospho-L-homoserine <=> L-Threonine. O-Phospho-L-homoserine + H2O <=> L-Threonine + Orthophosphate (R01466, EC 4.2.3.1). Catalysed by threonine synthase: PSLF89_1691.

## Guanine ribonucleotide biosynthesis, IMP => GDP,GTP (module M00050, complete in this genome)
1. IMP <=> Xanthosine 5'-phosphate. IMP + NAD+ + H2O <=> Xanthosine 5'-phosphate + NADH + H+ (R01130, EC 1.1.1.205). Catalysed by IMP dehydrogenase: PSLF89_1300.
2. Xanthosine 5'-phosphate <=> GMP. ATP + Xanthosine 5'-phosphate + Ammonia <=> AMP + Diphosphate + GMP (R01230, EC 6.3.5.2). Catalysed by GMP synthase (glutamine-hydrolysing): guaA (PSLF89_1301). Alternatively: ATP + Xanthosine 5'-phosphate + L-Glutamine + H2O <=> AMP + Diphosphate + GMP + L-Glutamate (R01231, EC 6.3.5.2). Catalysed by GMP synthase (glutamine-hydrolysing): guaA.
3. GMP <=> GDP. ATP + GMP <=> ADP + GDP (R00332, EC 2.7.4.8). Catalysed by guanylate kinase: PSLF89_2847.
4. GDP <=> GTP. ATP + GDP <=> ADP + GTP (R00330, EC 2.7.4.6). Catalysed by nucleoside-diphosphate kinase: PSLF89_1570.

## Pyrimidine ribonucleotide biosynthesis, UMP => UDP/UTP,CDP/CTP (module M00052, complete in this genome)
1. UMP <=> UDP. ATP + UMP <=> ADP + UDP (R00158, EC 2.7.4.22). Catalysed by uridylate kinase: PSLF89_1240.
2. UDP <=> UTP. ATP + UDP <=> ADP + UTP (R00156, EC 2.7.4.6). Catalysed by nucleoside-diphosphate kinase: PSLF89_1570.
3. UTP <=> CTP. ATP + UTP + Ammonia <=> ADP + Orthophosphate + CTP (R00571, EC 6.3.4.2). Catalysed by CTP synthase: pyrG (PSLF89_2043). Alternatively: ATP + UTP + L-Glutamine + H2O <=> ADP + Orthophosphate + CTP + L-Glutamate (R00573, EC 6.3.4.2). Catalysed by CTP synthase: pyrG.
4. CTP <=> CDP. ATP + CDP <=> ADP + CTP (R00570, EC 2.7.4.6). Catalysed by nucleoside-diphosphate kinase: PSLF89_1570.

## ADP-LDmanHep biosynthesis, sedoheptulose-7P => ADP-LDmanHep (module M00064, complete in this genome)
1. Sedoheptulose 7-phosphate <=> D-glycero-beta-D-manno-Heptose 7-phosphate (R05645, EC 5.3.1.28). Catalysed by D-sedoheptulose 7-phosphate isomerase: PSLF89_914.
2. D-glycero-beta-D-manno-Heptose 7-phosphate <=> D-glycero-beta-D-manno-Heptose 1,7-bisphosphate. ATP + D-glycero-beta-D-manno-Heptose 7-phosphate <=> ADP + D-glycero-beta-D-manno-Heptose 1,7-bisphosphate (R05646, EC 2.7.1.167). Catalysed by D-beta-D-heptose 7-phosphate kinase / D-beta-D-heptose 1-phosphate adenosyltransferase: PSLF89_470.
3. D-glycero-beta-D-manno-Heptose 1,7-bisphosphate <=> D-glycero-beta-D-manno-Heptose 1-phosphate. D-glycero-beta-D-manno-Heptose 1,7-bisphosphate + H2O <=> D-glycero-beta-D-manno-Heptose 1-phosphate + Orthophosphate (R05647, EC 3.1.3.82). Catalysed by D-glycero-D-manno-heptose 1,7-bisphosphate phosphatase: PSLF89_80.
4. D-glycero-beta-D-manno-Heptose 1-phosphate <=> ADP-D-glycero-beta-D-manno-heptose. ATP + D-glycero-beta-D-manno-Heptose 1-phosphate <=> Diphosphate + ADP-D-glycero-beta-D-manno-heptose (R05644, EC 2.7.7.70). Catalysed by D-beta-D-heptose 7-phosphate kinase / D-beta-D-heptose 1-phosphate adenosyltransferase: PSLF89_470.
5. ADP-D-glycero-beta-D-manno-heptose <=> ADP-L-glycero-beta-D-manno-heptose (R05176, EC 5.1.3.20). Catalysed by ADP-L-glycero-D-manno-heptose 6-epimerase: PSLF89_3030.

## NAD biosynthesis, aspartate => quinolinate => NAD (module M00115, complete in this genome)
1. L-Aspartate <=> Iminoaspartate. L-Aspartate + Oxygen <=> Iminoaspartate + Hydrogen peroxide (R00481, EC 1.4.3.16). Catalysed by L-aspartate oxidase: PSLF89_2602.
2. Iminoaspartate <=> Quinolinate. Quinolinate + 2 H2O + Orthophosphate <=> Iminoaspartate + Glycerone phosphate (R04292, EC 2.5.1.72). Catalysed by quinolinate synthase: PSLF89_2256.
3. Quinolinate <=> Nicotinate D-ribonucleotide. Nicotinate D-ribonucleotide + Diphosphate + CO2 <=> Quinolinate + 5-Phospho-alpha-D-ribose 1-diphosphate (R03348, EC 2.4.2.19). Catalysed by nicotinate-nucleotide pyrophosphorylase (carboxylating): PSLF89_250.
4. Nicotinate D-ribonucleotide <=> Deamino-NAD+. ATP + Nicotinate D-ribonucleotide <=> Diphosphate + Deamino-NAD+ (R03005, EC 2.7.7.18). Catalysed by nicotinate-nucleotide adenylyltransferase: PSLF89_408.
5. Deamino-NAD+ <=> NAD+. ATP + Deamino-NAD+ + L-Glutamine + H2O <=> AMP + Diphosphate + NAD+ + L-Glutamate (R00257, EC 6.3.5.1). Catalysed by NAD+ synthase (glutamine-hydrolysing): PSLF89_666.

## Pentose phosphate pathway, non-oxidative phase, fructose-6P => ribose-5P (module M00007, complete in this genome)
1. D-Fructose 6-phosphate + D-Glyceraldehyde 3-phosphate <=> D-Erythrose 4-phosphate + D-Xylulose 5-phosphate (R01067, EC 2.2.1.1). Catalysed by transketolase: PSLF89_1024.
2. D-Erythrose 4-phosphate + D-Fructose 6-phosphate <=> Sedoheptulose 7-phosphate + D-Glyceraldehyde 3-phosphate. Sedoheptulose 7-phosphate + D-Glyceraldehyde 3-phosphate <=> D-Erythrose 4-phosphate + D-Fructose 6-phosphate (R08575, EC 2.2.1.2). Catalysed by transaldolase: PSLF89_1190.
3. Sedoheptulose 7-phosphate + D-Glyceraldehyde 3-phosphate <=> D-Ribose 5-phosphate + D-Xylulose 5-phosphate (R01641, EC 2.2.1.1). Catalysed by transketolase: PSLF89_1024.
4. D-Xylulose 5-phosphate <=> D-Ribulose 5-phosphate. D-Ribulose 5-phosphate <=> D-Xylulose 5-phosphate (R01529, EC 5.1.3.1). Catalysed by ribulose-phosphate 3-epimerase: PSLF89_3122.
5. D-Ribulose 5-phosphate <=> D-Ribose 5-phosphate. D-Ribose 5-phosphate <=> D-Ribulose 5-phosphate (R01056, EC 5.3.1.6). Catalysed by ribose 5-phosphate isomerase A: PSLF89_374.

## Coenzyme A biosynthesis, pantothenate => CoA (module M00120, complete in this genome)
1. Pantothenate <=> D-4'-Phosphopantothenate. ATP + Pantothenate <=> ADP + D-4'-Phosphopantothenate (R03018, EC 2.7.1.33). Catalysed by type III pantothenate kinase: PSLF89_727.
2. D-4'-Phosphopantothenate <=> (R)-4'-Phosphopantothenoyl-L-cysteine. CTP + D-4'-Phosphopantothenate + L-Cysteine <=> CMP + Diphosphate + (R)-4'-Phosphopantothenoyl-L-cysteine (R04231, EC 6.3.2.5). Catalysed by phosphopantothenoylcysteine decarboxylase / phosphopantothenate---cysteine ligase: PSLF89_209.
3. (R)-4'-Phosphopantothenoyl-L-cysteine <=> Pantetheine 4'-phosphate. (R)-4'-Phosphopantothenoyl-L-cysteine <=> Pantetheine 4'-phosphate + CO2 (R03269, EC 4.1.1.36). Catalysed by phosphopantothenoylcysteine decarboxylase / phosphopantothenate---cysteine ligase: PSLF89_209.
4. Pantetheine 4'-phosphate <=> Dephospho-CoA. ATP + Pantetheine 4'-phosphate <=> Diphosphate + Dephospho-CoA (R03035, EC 2.7.7.3). Catalysed by pantetheine-phosphate adenylyltransferase: PSLF89_1191.
5. Dephospho-CoA <=> CoA. ATP + Dephospho-CoA <=> ADP + CoA (R00130, EC 2.7.1.24). Catalysed by dephospho-CoA kinase: PSLF89_330.

## Adenine ribonucleotide biosynthesis, IMP => ADP,ATP (module M00049, complete in this genome)
1. IMP <=> N6-(1,2-Dicarboxyethyl)-AMP. GTP + IMP + L-Aspartate <=> GDP + Orthophosphate + N6-(1,2-Dicarboxyethyl)-AMP (R01135, EC 6.3.4.4). Catalysed by adenylosuccinate synthase: PSLF89_1977.
2. N6-(1,2-Dicarboxyethyl)-AMP <=> AMP. N6-(1,2-Dicarboxyethyl)-AMP <=> Fumarate + AMP (R01083, EC 4.3.2.2). Catalysed by adenylosuccinate lyase: PSLF89_593.
3. AMP <=> ADP. ATP + AMP <=> 2 ADP (R00127, EC 2.7.4.3). Catalysed by adenylate kinase: PSLF89_1551.
4. ADP <=> ATP. ATP + NDP <=> ADP + Nucleoside triphosphate (R00331, EC 2.7.4.6). Catalysed by nucleoside-diphosphate kinase: PSLF89_1570.

## Histidine degradation, histidine => N-formiminoglutamate => glutamate (module M00045, complete in this genome)
1. L-Histidine <=> Urocanate. L-Histidine <=> Urocanate + Ammonia (R01168, EC 4.3.1.3). Catalysed by histidine ammonia-lyase: PSLF89_1532.
2. Urocanate <=> 4-Imidazolone-5-propanoate. 4-Imidazolone-5-propanoate <=> Urocanate + H2O (R02914, EC 4.2.1.49). Catalysed by urocanate hydratase: PSLF89_1531.
3. 4-Imidazolone-5-propanoate <=> N-Formimino-L-glutamate. 4-Imidazolone-5-propanoate + H2O <=> N-Formimino-L-glutamate (R02288, EC 3.5.2.7). Catalysed by imidazolonepropionase: PSLF89_04945.
4. N-Formimino-L-glutamate <=> N-Formyl-L-glutamate. Reaction R02286. No gene is listed for this step.
5. N-Formyl-L-glutamate <=> L-Glutamate. Reaction R00525. No gene is listed for this step.
  Alternative to steps 4-5: N-Formimino-L-glutamate <=> L-Glutamate. N-Formimino-L-glutamate + H2O <=> L-Glutamate + Formamide (R02285, EC 3.5.3.8). Catalysed by formiminoglutamase: PSLF89_1529.

## Glycine cleavage system (module M00621, complete in this genome)
1. Glycine + Lipoylprotein <=> [Protein]-S8-aminomethyldihydrolipoyllysine + CO2 (R03425, EC 1.4.4.2). Catalysed by glycine cleavage system P protein (glycine dehydrogenase) subunit 1: PSLF89_3026; glycine cleavage system P protein (glycine dehydrogenase) subunit 2: PSLF89_3025.
2. [Protein]-S8-aminomethyldihydrolipoyllysine + Tetrahydrofolate <=> Dihydrolipoylprotein + 5,10-Methylenetetrahydrofolate + Ammonia (R04125, EC 2.1.2.10). Catalysed by glycine cleavage system T protein (aminomethyltransferase): gcvT (PSLF89_3028).
3. Dihydrolipoylprotein <=> Lipoylprotein. Dihydrolipoylprotein + NAD+ <=> Lipoylprotein + NADH + H+ (R03815, EC 1.8.1.4). Catalysed by dihydrolipoyl dehydrogenase: PSLF89_2098, PSLF89_3188.
4. From the substrate of step 2: Glycine + Tetrahydrofolate <=> Ammonia + 5,10-Methylenetetrahydrofolate. Glycine + Tetrahydrofolate + NAD+ <=> 5,10-Methylenetetrahydrofolate + Ammonia + CO2 + NADH + H+ (R01221, EC 1.4.1.27). Catalysed by glycine cleavage system P protein (glycine dehydrogenase) subunit 1: PSLF89_3026; glycine cleavage system P protein (glycine dehydrogenase) subunit 2: PSLF89_3025; dihydrolipoyl dehydrogenase: PSLF89_2098, PSLF89_3188; glycine cleavage system T protein (aminomethyltransferase): gcvT; glycine cleavage system H protein: PSLF89_3027.

## Fatty acid biosynthesis, initiation (module M00082, complete in this genome)
1. Acetyl-CoA <=> Malonyl-CoA. ATP + Acetyl-CoA + HCO3- <=> ADP + Orthophosphate + Malonyl-CoA (R00742, EC 6.4.1.2). Catalysed by acetyl-CoA carboxylase, biotin carboxylase subunit: PSLF89_3181; acetyl-CoA carboxylase carboxyl transferase subunit alpha: PSLF89_1260; acetyl-CoA carboxylase carboxyl transferase subunit beta: PSLF89_1949; acetyl-CoA carboxylase biotin carboxyl carrier protein: PSLF89_3182.
2. Malonyl-CoA <=> Malonyl-[acyl-carrier protein]. Malonyl-CoA + Acyl-carrier protein <=> CoA + Malonyl-[acyl-carrier protein] (R01626, EC 2.3.1.39). Catalysed by [acyl-carrier-protein] S-malonyltransferase: PSLF89_3069.
3. From the substrate of step 1: Acetyl-CoA <=> Acetyl-[acyl-carrier protein]. Reaction R01624. No gene is listed for this step.
4. Acetyl-[acyl-carrier protein] + Malonyl-[acyl-carrier protein] <=> Acetoacetyl-[acp]. Reaction R04355 (PSLF89_3066), as in step 1 of module M00083.
  Alternative to steps 3-4: Acetyl-CoA + Malonyl-[acyl-carrier protein] <=> Acetoacetyl-[acp]. Acetyl-CoA + Malonyl-[acyl-carrier protein] <=> Acetoacetyl-[acp] + CoA + CO2 (R10707, EC 2.3.1.180). Catalysed by 3-oxoacyl-[acyl-carrier-protein] synthase III: PSLF89_3070.

## Lipoic acid biosynthesis, plants and bacteria, octanoyl-ACP => dihydrolipoyl-E2/H (module M00881, complete in this genome)
1. Octanoyl-[acp] <=> [Lipoyl-carrier protein E2]-N6-octanoyl-L-lysine. Octanoyl-[acp] + Lipoyl-carrier protein E2 <=> [Lipoyl-carrier protein E2]-N6-octanoyl-L-lysine + Acyl-carrier protein (R12427, EC 2.3.1.181). Catalysed by lipoyl(octanoyl) transferase: PSLF89_419.
2. [Lipoyl-carrier protein E2]-N6-octanoyl-L-lysine <=> Enzyme N6-(dihydrolipoyl)lysine. [Lipoyl-carrier protein E2]-N6-octanoyl-L-lysine + [Fe-S] cluster scaffold protein carrying a [4Fe-4S]2+ cluster + 2 S-Adenosyl-L-methionine + 2 Reduced [2Fe-2S] ferredoxin + 8 H+ <=> Enzyme N6-(dihydrolipoyl)lysine + [Fe-S] cluster scaffold protein + 2 Hydrogen sulfide + 4 Fe2+ + 2 L-Methionine + 2 5'-Deoxyadenosine + 2 Oxidized [2Fe-2S] ferredoxin (R12423, EC 2.8.1.8). Catalysed by lipoyl synthase: PSLF89_420.
3. From the substrate of step 1: Octanoyl-[acp] <=> [Glycine cleavage system H]-N6-octanoyl-L-lysine. Octanoyl-[acp] + Glycine cleavage system H <=> [Glycine cleavage system H]-N6-octanoyl-L-lysine + Acyl-carrier protein (R12428, EC 2.3.1.181). Catalysed by lipoyl(octanoyl) transferase: PSLF89_419.
4. [Glycine cleavage system H]-N6-octanoyl-L-lysine <=> Dihydrolipoylprotein. [Glycine cleavage system H]-N6-octanoyl-L-lysine + [Fe-S] cluster scaffold protein carrying a [4Fe-4S]2+ cluster + 2 S-Adenosyl-L-methionine + 2 Reduced [2Fe-2S] ferredoxin + 8 H+ <=> Dihydrolipoylprotein + [Fe-S] cluster scaffold protein + 2 Hydrogen sulfide + 4 Fe2+ + 2 L-Methionine + 2 5'-Deoxyadenosine + 2 Oxidized [2Fe-2S] ferredoxin (R12424, EC 2.8.1.8). Catalysed by lipoyl synthase: PSLF89_420.

## UDP-MurNAc biosynthesis, anhMurNAc => UDP-MurNAc (module M00996, complete in this genome)
1. 1,6-Anhydro-N-acetyl-beta-muramate <=> N-Acetylmuramic acid 6-phosphate. ATP + 1,6-Anhydro-N-acetyl-beta-muramate + H2O <=> ADP + N-Acetylmuramic acid 6-phosphate (R12755, EC 2.7.1.170). Catalysed by anhydro-N-acetylmuramic acid kinase: PSLF89_1112.
2. N-Acetylmuramic acid 6-phosphate <=> N-Acetylmuramate. N-Acetylmuramic acid 6-phosphate + H2O <=> N-Acetylmuramate + Orthophosphate (R11785, EC 3.1.3.105). Catalysed by N-acetyl-D-muramate 6-phosphate phosphatase: PSLF89_2900.
3. N-Acetylmuramate <=> N-Acetylmuramic acid alpha-1-phosphate. N-Acetylmuramate + ATP <=> N-Acetylmuramic acid alpha-1-phosphate + ADP (R11024, EC 2.7.1.221). Catalysed by N-acetylmuramate 1-kinase: PSLF89_3127.
4. N-Acetylmuramic acid alpha-1-phosphate <=> UDP-N-acetylmuramate. N-Acetylmuramic acid alpha-1-phosphate + UTP <=> UDP-N-acetylmuramate + Diphosphate (R11025, EC 2.7.7.99). Catalysed by N-acetyl-alpha-D-muramate 1-phosphate uridylyltransferase: PSLF89_3126.

## Serine biosynthesis, glycerate-3P => serine (module M00020, complete in this genome)
1. 3-Phospho-D-glycerate <=> 3-Phosphonooxypyruvate. 3-Phospho-D-glycerate + NAD+ <=> 3-Phosphonooxypyruvate + NADH + H+ (R01513, EC 1.1.1.95). Catalysed by D-3-phosphoglycerate dehydrogenase / 2-oxoglutarate reductase: PSLF89_2523.
2. 3-Phosphonooxypyruvate <=> O-Phospho-L-serine. O-Phospho-L-serine + 2-Oxoglutarate <=> 3-Phosphonooxypyruvate + L-Glutamate (R04173, EC 2.6.1.52). Catalysed by phosphoserine aminotransferase: PSLF89_2893.
3. O-Phospho-L-serine <=> L-Serine. O-Phospho-L-serine + H2O <=> L-Serine + Orthophosphate (R00582, EC 3.1.3.3). Catalysed by phosphoserine phosphatase: PSLF89_2522.

## UDP-Glc biosynthesis, Glc => UDP-Glc (module M00549, complete in this genome)
1. alpha-D-Glucose <=> alpha-D-Glucose 6-phosphate. Reaction R01786 (PSLF89_879), as in step 1 of module M00001.
2. alpha-D-Glucose 6-phosphate <=> D-Glucose 1-phosphate. D-Glucose 1-phosphate <=> alpha-D-Glucose 6-phosphate (R00959, EC 5.4.2.2). Catalysed by phosphomannomutase / phosphoglucomutase: PSLF89_211.
3. D-Glucose 1-phosphate <=> UDP-glucose. UTP + D-Glucose 1-phosphate <=> Diphosphate + UDP-glucose (R00289, EC 2.7.7.9). Catalysed by UTP--glucose-1-phosphate uridylyltransferase: PSLF89_1162, PSLF89_3292.

## Phosphatidylcholine (PC) biosynthesis, PE => PC (module M00091, complete in this genome)
1. Phosphatidylethanolamine <=> Phosphatidyl-N-methylethanolamine. S-Adenosyl-L-methionine + Phosphatidylethanolamine <=> S-Adenosyl-L-homocysteine + Phosphatidyl-N-methylethanolamine (R02056, EC 2.1.1.17). Catalysed by phosphatidylethanolamine/phosphatidyl-N-methylethanolamine N-methyltransferase: PSLF89_2335.
2. Phosphatidyl-N-methylethanolamine <=> Phosphatidyl-N-dimethylethanolamine. S-Adenosyl-L-methionine + Phosphatidyl-N-methylethanolamine <=> S-Adenosyl-L-homocysteine + Phosphatidyl-N-dimethylethanolamine (R03424, EC 2.1.1.71). Catalysed by phosphatidylethanolamine/phosphatidyl-N-methylethanolamine N-methyltransferase: PSLF89_2335.
3. Phosphatidyl-N-dimethylethanolamine <=> Phosphatidylcholine. S-Adenosyl-L-methionine + Phosphatidyl-N-dimethylethanolamine <=> S-Adenosyl-L-homocysteine + Phosphatidylcholine (R01320, EC 2.1.1.71). Catalysed by phosphatidylethanolamine/phosphatidyl-N-methylethanolamine N-methyltransferase: PSLF89_2335.

## Phosphatidylethanolamine (PE) biosynthesis, PA => PS => PE (module M00093, complete in this genome)
1. Phosphatidate <=> CDP-diacylglycerol. CTP + Phosphatidate <=> Diphosphate + CDP-diacylglycerol (R01799, EC 2.7.7.41). Catalysed by phosphatidate cytidylyltransferase: PSLF89_1243.
2. CDP-diacylglycerol <=> Phosphatidylserine. CDP-diacylglycerol + L-Serine <=> CMP + Phosphatidylserine (R01800, EC 2.7.8.8). Catalysed by CDP-diacylglycerol---serine O-phosphatidyltransferase: PSLF89_755.
3. Phosphatidylserine <=> Phosphatidylethanolamine. Phosphatidylserine <=> Phosphatidylethanolamine + CO2 (R02055, EC 4.1.1.65). Catalysed by phosphatidylserine decarboxylase: PSLF89_1919.

## GDP-Man biosynthesis, Fru-6P => GDP-Man (module M01000, complete in this genome)
1. D-Fructose 6-phosphate <=> D-Mannose 6-phosphate. D-Mannose 6-phosphate <=> D-Fructose 6-phosphate (R00772, EC 5.3.1.8). Catalysed by mannose-6-phosphate isomerase: PSLF89_2820.
2. D-Mannose 6-phosphate <=> D-Mannose 1-phosphate (R01818, EC 5.4.2.8). Catalysed by phosphomannomutase / phosphoglucomutase: PSLF89_211.
3. D-Mannose 1-phosphate <=> GDP-mannose. GTP + D-Mannose 1-phosphate <=> Diphosphate + GDP-mannose (R00885, EC 2.7.7.13). Catalysed by mannose-1-phosphate guanylyltransferase: cpsB (PSLF89_3281).

## C10-C20 isoprenoid biosynthesis, bacteria (module M00364, complete in this genome)
1. Dimethylallyl diphosphate + Isopentenyl diphosphate <=> Geranyl diphosphate. Dimethylallyl diphosphate + Isopentenyl diphosphate <=> Diphosphate + Geranyl diphosphate (R01658, EC 2.5.1.1). Catalysed by farnesyl diphosphate synthase: PSLF89_2681.
2. Geranyl diphosphate + Isopentenyl diphosphate <=> trans,trans-Farnesyl diphosphate. Geranyl diphosphate + Isopentenyl diphosphate <=> Diphosphate + trans,trans-Farnesyl diphosphate (R02003, EC 2.5.1.10). Catalysed by farnesyl diphosphate synthase: PSLF89_2681.
3. trans,trans-Farnesyl diphosphate + Isopentenyl diphosphate <=> Geranylgeranyl diphosphate. Reaction R02061. No gene is listed for this step.

## Glutathione biosynthesis, glutamate => glutathione (module M00118, complete in this genome)
1. L-Glutamate <=> gamma-L-Glutamyl-L-cysteine. ATP + L-Glutamate + L-Cysteine <=> ADP + Orthophosphate + gamma-L-Glutamyl-L-cysteine (R00894, EC 6.3.2.2). Catalysed by glutamate---cysteine ligase: PSLF89_1599.
2. gamma-L-Glutamyl-L-cysteine <=> Glutathione. ATP + gamma-L-Glutamyl-L-cysteine + Glycine <=> ADP + Orthophosphate + Glutathione (R00497, EC 6.3.2.3). Catalysed by glutathione synthase: PSLF89_2759, PSLF89_3323.

## UDP-Gal biosynthesis, Gal => UDP-Gal (module M00554, complete in this genome)
1. alpha-D-Galactose <=> alpha-D-Galactose 1-phosphate. ATP + alpha-D-Galactose <=> ADP + alpha-D-Galactose 1-phosphate (R01092, EC 2.7.1.6). Catalysed by galactokinase: PSLF89_1373.
2. alpha-D-Galactose 1-phosphate <=> UDP-alpha-D-galactose. UDP-glucose + alpha-D-Galactose 1-phosphate <=> D-Glucose 1-phosphate + UDP-alpha-D-galactose (R00955, EC 2.7.7.12). Catalysed by UDPglucose--hexose-1-phosphate uridylyltransferase: PSLF89_1374.

## Proline degradation, proline => glutamate (module M00970, complete in this genome)
1. L-Proline <=> (S)-1-Pyrroline-5-carboxylate. L-Proline + Quinone <=> (S)-1-Pyrroline-5-carboxylate + Hydroquinone (R01253, EC 1.5.5.2). Catalysed by RHH-type transcriptional regulator, proline utilization regulon repressor / proline dehydrogenase / delta 1-pyrroline-5-carboxylate dehydrogenase: PSLF89_1457.
2. (S)-1-Pyrroline-5-carboxylate <=> L-Glutamate 5-semialdehyde. L-Glutamate 5-semialdehyde <=> (S)-1-Pyrroline-5-carboxylate + H2O (R03314). Non-enzymatic.
3. L-Glutamate 5-semialdehyde <=> L-Glutamate. L-Glutamate 5-semialdehyde + NADP+ + H2O <=> L-Glutamate + NADPH + H+ (R13148, EC 1.2.1.88). Catalysed by RHH-type transcriptional regulator, proline utilization regulon repressor / proline dehydrogenase / delta 1-pyrroline-5-carboxylate dehydrogenase: PSLF89_1457.

## beta-Oxidation (module M00087, partly present)
1. Palmitoyl-CoA <=> trans-Hexadec-2-enoyl-CoA. Palmitoyl-CoA + FAD <=> trans-Hexadec-2-enoyl-CoA + FADH2 (R01279, EC 1.3.99.-). Catalysed by acyl-CoA dehydrogenase: fadE (PSLF89_2454).
2. trans-Hexadec-2-enoyl-CoA <=> (S)-3-Hydroxyhexadecanoyl-CoA. Reaction R04738. No gene is listed for this step.
3. (S)-3-Hydroxyhexadecanoyl-CoA <=> 3-Oxopalmitoyl-CoA. (S)-3-Hydroxyhexadecanoyl-CoA + NAD+ <=> 3-Oxopalmitoyl-CoA + NADH + H+ (R04737, EC 1.1.1.35). Catalysed by 3-hydroxyacyl-CoA dehydrogenase: PSLF89_2457.
4. 3-Oxopalmitoyl-CoA <=> Tetradecanoyl-CoA + Acetyl-CoA. Tetradecanoyl-CoA + Acetyl-CoA <=> CoA + 3-Oxopalmitoyl-CoA (R03991, EC 2.3.1.16). Catalysed by acetyl-CoA acyltransferase: PSLF89_2456.
5. Tetradecanoyl-CoA <=> trans-Tetradec-2-enoyl-CoA. Tetradecanoyl-CoA + FAD <=> trans-Tetradec-2-enoyl-CoA + FADH2 (R03990, EC 1.3.99.-). Catalysed by acyl-CoA dehydrogenase: fadE.
6. trans-Tetradec-2-enoyl-CoA <=> (S)-3-Hydroxytetradecanoyl-CoA. Reaction R04740. No gene is listed for this step.
7. (S)-3-Hydroxytetradecanoyl-CoA <=> 3-Oxotetradecanoyl-CoA. (S)-3-Hydroxytetradecanoyl-CoA + NAD+ <=> 3-Oxotetradecanoyl-CoA + NADH (R04739, EC 1.1.1.35). Catalysed by 3-hydroxyacyl-CoA dehydrogenase: PSLF89_2457.
8. 3-Oxotetradecanoyl-CoA <=> Lauroyl-CoA + Acetyl-CoA. Lauroyl-CoA + Acetyl-CoA <=> CoA + 3-Oxotetradecanoyl-CoA (R03858, EC 2.3.1.16). Catalysed by acetyl-CoA acyltransferase: PSLF89_2456.
9. Lauroyl-CoA <=> 2-trans-Dodecenoyl-CoA. Lauroyl-CoA + FAD <=> 2-trans-Dodecenoyl-CoA + FADH2 (R03857, EC 1.3.99.-). Catalysed by acyl-CoA dehydrogenase: fadE.
10. 2-trans-Dodecenoyl-CoA <=> (S)-3-Hydroxydodecanoyl-CoA. Reaction R04170. No gene is listed for this step.
11. (S)-3-Hydroxydodecanoyl-CoA <=> 3-Oxododecanoyl-CoA. (S)-3-Hydroxydodecanoyl-CoA + NAD+ <=> 3-Oxododecanoyl-CoA + NADH + H+ (R04741, EC 1.1.1.35). Catalysed by 3-hydroxyacyl-CoA dehydrogenase: PSLF89_2457.
12. 3-Oxododecanoyl-CoA <=> Decanoyl-CoA + Acetyl-CoA. Decanoyl-CoA + Acetyl-CoA <=> CoA + 3-Oxododecanoyl-CoA (R04742, EC 2.3.1.16). Catalysed by acetyl-CoA acyltransferase: PSLF89_2456.
13. Decanoyl-CoA <=> trans-Dec-2-enoyl-CoA. Decanoyl-CoA + FAD <=> trans-Dec-2-enoyl-CoA + FADH2 (R04754, EC 1.3.99.-). Catalysed by acyl-CoA dehydrogenase: fadE.
14. trans-Dec-2-enoyl-CoA <=> (S)-Hydroxydecanoyl-CoA. Reaction R04744. No gene is listed for this step.
15. (S)-Hydroxydecanoyl-CoA <=> 3-Oxodecanoyl-CoA. (S)-Hydroxydecanoyl-CoA + NAD+ <=> 3-Oxodecanoyl-CoA + NADH + H+ (R04743, EC 1.1.1.35). Catalysed by 3-hydroxyacyl-CoA dehydrogenase: PSLF89_2457.
16. 3-Oxodecanoyl-CoA <=> Octanoyl-CoA + Acetyl-CoA. Octanoyl-CoA + Acetyl-CoA <=> CoA + 3-Oxodecanoyl-CoA (R03778, EC 2.3.1.16). Catalysed by acetyl-CoA acyltransferase: PSLF89_2456.
17. Octanoyl-CoA <=> trans-Oct-2-enoyl-CoA. Octanoyl-CoA + FAD <=> trans-Oct-2-enoyl-CoA + FADH2 (R03777, EC 1.3.99.-). Catalysed by acyl-CoA dehydrogenase: fadE.
18. trans-Oct-2-enoyl-CoA <=> (S)-3-Hydroxyoctanoyl-CoA. Reaction R04746. No gene is listed for this step.
19. (S)-3-Hydroxyoctanoyl-CoA <=> 3-Oxooctanoyl-CoA. (S)-3-Hydroxyoctanoyl-CoA + NAD+ <=> 3-Oxooctanoyl-CoA + NADH + H+ (R04745, EC 1.1.1.35). Catalysed by 3-hydroxyacyl-CoA dehydrogenase: PSLF89_2457.
20. 3-Oxooctanoyl-CoA <=> Hexanoyl-CoA + Acetyl-CoA. Hexanoyl-CoA + Acetyl-CoA <=> CoA + 3-Oxooctanoyl-CoA (R04747, EC 2.3.1.16). Catalysed by acetyl-CoA acyltransferase: PSLF89_2456.
21. Hexanoyl-CoA <=> trans-Hex-2-enoyl-CoA. Hexanoyl-CoA + FAD <=> trans-Hex-2-enoyl-CoA + FADH2 (R04751, EC 1.3.99.-). Catalysed by acyl-CoA dehydrogenase: fadE.
22. trans-Hex-2-enoyl-CoA <=> (S)-Hydroxyhexanoyl-CoA. Reaction R04749. No gene is listed for this step.
23. (S)-Hydroxyhexanoyl-CoA <=> 3-Oxohexanoyl-CoA. (S)-Hydroxyhexanoyl-CoA + NAD+ <=> 3-Oxohexanoyl-CoA + NADH + H+ (R04748, EC 1.1.1.35). Catalysed by 3-hydroxyacyl-CoA dehydrogenase: PSLF89_2457.
24. 3-Oxohexanoyl-CoA <=> Butanoyl-CoA + Acetyl-CoA. Acetyl-CoA + Butanoyl-CoA <=> CoA + 3-Oxohexanoyl-CoA (R01177, EC 2.3.1.16, 2.3.1.9). Catalysed by acetyl-CoA C-acetyltransferase: PSLF89_1679, PSLF89_284; acetyl-CoA acyltransferase: PSLF89_2456.
25. Butanoyl-CoA <=> Crotonoyl-CoA. Butanoyl-CoA + FAD <=> FADH2 + Crotonoyl-CoA (R01175, EC 1.3.99.-). Catalysed by acyl-CoA dehydrogenase: fadE.
26. Crotonoyl-CoA <=> (S)-3-Hydroxybutanoyl-CoA. Reaction R03026. No gene is listed for this step.
27. (S)-3-Hydroxybutanoyl-CoA <=> Acetoacetyl-CoA. (S)-3-Hydroxybutanoyl-CoA + NAD+ <=> Acetoacetyl-CoA + NADH + H+ (R01975, EC 1.1.1.35). Catalysed by 3-hydroxyacyl-CoA dehydrogenase: PSLF89_2457.
28. Acetoacetyl-CoA <=> Acetyl-CoA. 2 Acetyl-CoA <=> CoA + Acetoacetyl-CoA (R00238, EC 2.3.1.16, 2.3.1.9). Catalysed by acetyl-CoA C-acetyltransferase: PSLF89_1679, PSLF89_284; acetyl-CoA acyltransferase: PSLF89_2456.

## Tetrahydrofolate biosynthesis, GTP => THF (module M00126, partly present)
1. GTP <=> Formamidopyrimidine nucleoside triphosphate. Reaction R00428 (PSLF89_2682), as in step 1 of module M00988.
2. Formamidopyrimidine nucleoside triphosphate <=> 2,5-Diaminopyrimidine nucleoside triphosphate. Reaction R05046 (PSLF89_2682), as in step 2 of module M00988.
3. 2,5-Diaminopyrimidine nucleoside triphosphate <=> 2,5-Diamino-6-(5'-triphosphoryl-3',4'-trihydroxy-2'-oxopentyl)-amino-4-oxopyrimidine. Reaction R05048 (PSLF89_2682), as in step 3 of module M00988.
4. 2,5-Diamino-6-(5'-triphosphoryl-3',4'-trihydroxy-2'-oxopentyl)-amino-4-oxopyrimidine <=> 7,8-Dihydroneopterin 3'-triphosphate. Reaction R04639 (PSLF89_2682), as in step 4 of module M00988.
5. 7,8-Dihydroneopterin 3'-triphosphate <=> Dihydroneopterin phosphate. Reaction R04638. No gene is listed for this step.
6. Dihydroneopterin phosphate <=> 7,8-Dihydroneopterin. Reaction R04621. No gene is listed for this step.
7. 7,8-Dihydroneopterin <=> 6-(Hydroxymethyl)-7,8-dihydropterin. 7,8-Dihydroneopterin <=> Glycolaldehyde + 6-(Hydroxymethyl)-7,8-dihydropterin (R03504, EC 4.1.2.25). Catalysed by 7,8-dihydroneopterin aldolase/epimerase/oxygenase: PSLF89_07725.
8. 6-(Hydroxymethyl)-7,8-dihydropterin <=> 6-Hydroxymethyl-7,8-dihydropterin diphosphate. ATP + 6-(Hydroxymethyl)-7,8-dihydropterin <=> AMP + 6-Hydroxymethyl-7,8-dihydropterin diphosphate (R03503, EC 2.7.6.3). Catalysed by 2-amino-4-hydroxy-6-hydroxymethyldihydropteridine diphosphokinase: PSLF89_285.
9. From the product of step 7: 6-(Hydroxymethyl)-7,8-dihydropterin <=> Dihydropteroate. 6-(Hydroxymethyl)-7,8-dihydropterin + 4-Aminobenzoate <=> Dihydropteroate + H2O (R03066, EC 2.5.1.15). Catalysed by dihydropteroate synthase: PSLF89_309.
10. From the product of step 8: 6-Hydroxymethyl-7,8-dihydropterin diphosphate <=> Dihydropteroate. 6-Hydroxymethyl-7,8-dihydropterin diphosphate + 4-Aminobenzoate <=> Diphosphate + Dihydropteroate (R03067, EC 2.5.1.15). Catalysed by dihydropteroate synthase: PSLF89_309.
11. Dihydropteroate <=> Dihydrofolate. ATP + Dihydropteroate + L-Glutamate <=> ADP + Orthophosphate + Dihydrofolate (R02237, EC 6.3.2.12, 6.3.2.17). Catalysed by dihydrofolate synthase / folylpolyglutamate synthase: PSLF89_1950.
12. Dihydrofolate <=> Tetrahydrofolate. Tetrahydrofolate + NAD+ <=> Dihydrofolate + NADH + H+ (R00936, EC 1.5.1.3). Catalysed by dihydrofolate reductase: PSLF89_192. Alternatively: Tetrahydrofolate + NADP+ <=> Dihydrofolate + NADPH + H+ (R00939, EC 1.5.1.3). Catalysed by dihydrofolate reductase: PSLF89_192.

## Methionine salvage pathway (module M00034, partly present)
1. L-Methionine <=> S-Adenosyl-L-methionine. Orthophosphate + Diphosphate + S-Adenosyl-L-methionine <=> ATP + L-Methionine + H2O (R00177, EC 2.5.1.6). Catalysed by S-adenosylmethionine synthetase: PSLF89_1023.
2. S-Adenosyl-L-methionine <=> S-Adenosylmethioninamine. S-Adenosyl-L-methionine + H+ <=> S-Adenosylmethioninamine + CO2 (R00178, EC 4.1.1.50). Catalysed by S-adenosylmethionine decarboxylase: PSLF89_3120.
3. S-Adenosylmethioninamine <=> 5'-Methylthioadenosine. S-Adenosylmethioninamine + Putrescine <=> 5'-Methylthioadenosine + Spermidine (R01920, EC 2.5.1.16). Catalysed by spermidine synthase: PSLF89_1316.
4. 5'-Methylthioadenosine <=> 5-Methylthio-D-ribose. 5'-Methylthioadenosine + H2O <=> Adenine + 5-Methylthio-D-ribose (R01401, EC 3.2.2.9). Catalysed by adenosylhomocysteine nucleosidase: PSLF89_3008.
5. 5-Methylthio-D-ribose <=> S-Methyl-5-thio-D-ribose 1-phosphate. ATP + 5-Methylthio-D-ribose <=> ADP + S-Methyl-5-thio-D-ribose 1-phosphate (R04143, EC 2.7.1.100). Catalysed by 5-methylthioribose kinase: PSLF89_565.
  Alternative to steps 4-5: 5'-Methylthioadenosine <=> S-Methyl-5-thio-D-ribose 1-phosphate. 5'-Methylthioadenosine + Orthophosphate <=> Adenine + S-Methyl-5-thio-D-ribose 1-phosphate (R01402, EC 2.4.2.28). Catalysed by purine-nucleoside/S-methyl-5'-thioadenosine phosphorylase / adenosine deaminase: PSLF89_2497.
6. S-Methyl-5-thio-D-ribose 1-phosphate <=> S-Methyl-5-thio-D-ribulose 1-phosphate (R04420, EC 5.3.1.23). Catalysed by methylthioribose-1-phosphate isomerase: PSLF89_561.
7. S-Methyl-5-thio-D-ribulose 1-phosphate <=> 2,3-Diketo-5-methylthiopentyl-1-phosphate. S-Methyl-5-thio-D-ribulose 1-phosphate <=> 2,3-Diketo-5-methylthiopentyl-1-phosphate + H2O (R07392, EC 4.2.1.109). Catalysed by methylthioribulose-1-phosphate dehydratase: PSLF89_562.
8. 2,3-Diketo-5-methylthiopentyl-1-phosphate <=> 2-Hydroxy-3-keto-5-methylthiopentenyl-1-phosphate. Reaction R07393. No gene is listed for this step.
9. 2-Hydroxy-3-keto-5-methylthiopentenyl-1-phosphate <=> 1,2-Dihydroxy-5-(methylthio)pent-1-en-3-one. Reaction R07394. No gene is listed for this step.
  Alternative to steps 8-9: 2,3-Diketo-5-methylthiopentyl-1-phosphate <=> 1,2-Dihydroxy-5-(methylthio)pent-1-en-3-one. 2,3-Diketo-5-methylthiopentyl-1-phosphate + H2O <=> 1,2-Dihydroxy-5-(methylthio)pent-1-en-3-one + Orthophosphate (R07395, EC 3.1.3.77). Catalysed by enolase-phosphatase E1: PSLF89_563.
10. 1,2-Dihydroxy-5-(methylthio)pent-1-en-3-one <=> 4-Methylthio-2-oxobutanoic acid. 1,2-Dihydroxy-5-(methylthio)pent-1-en-3-one + Oxygen <=> 4-Methylthio-2-oxobutanoic acid + Formate (R07364, EC 1.13.11.54). Catalysed by 1,2-dihydroxy-3-keto-5-methylthiopentene dioxygenase: PSLF89_564.
11. 4-Methylthio-2-oxobutanoic acid => L-Methionine. Reaction R07396 or R12507. No gene is listed for this step.

## KDO2-lipid A biosynthesis, Raetz pathway, LpxL-LpxM type (module M00060, partly present)
1. UDP-N-acetyl-alpha-D-glucosamine <=> UDP-3-O-(3-hydroxytetradecanoyl)-N-acetylglucosamine. (3R)-3-Hydroxytetradecanoyl-[acyl-carrier protein] + UDP-N-acetyl-alpha-D-glucosamine <=> Acyl-carrier protein + UDP-3-O-(3-hydroxytetradecanoyl)-N-acetylglucosamine (R04567, EC 2.3.1.129). Catalysed by UDP-N-acetylglucosamine acyltransferase: PSLF89_1256.
